Retinol metabolism - Pteropus vampyrus (Indian flying fox)
KEGG pathway pgig00830
Organism: Pteropus vampyrus (Indian flying fox) (Eukaryotes > Animals > Mammals > Chiroptera)
Derived from the reference map by orthology, which does not show that the pathway is active here.
Class: Metabolism > Metabolism of cofactors and vitamins

Reactions
* beta-Carotene => Retinal. beta-Carotene + Oxygen <=> 2 Retinal (R00032, EC 1.13.11.63). Catalysed by beta-carotene 15,15'-dioxygenase: BCO1 (120622974).
* Retinal => Retinoate. Retinal + NAD+ + H2O <=> Retinoate + NADH + H+ (R02123, EC 1.2.1.36). Catalysed by retinal dehydrogenase: ALDH1A1 (120585460), ALDH1A3 (120587354), ALDH1A2 (120604591).
* Retinoate => all-trans-Retinoyl-beta-glucuronide. Retinoate + UDP-glucuronate <=> all-trans-Retinoyl-beta-glucuronide + UDP (R02902, EC 2.4.1.17). Catalysed by glucuronosyltransferase: 120588157, 120588158, 120588159, 120596982, 120599871, 120600575.
* Retinoate => all-trans-18-Hydroxyretinoic acid. Retinoate + [Reduced NADPH---hemoprotein reductase] + Oxygen <=> all-trans-18-Hydroxyretinoic acid + [Oxidized NADPH---hemoprotein reductase] + H2O (R08390, EC 1.14.14.1, 1.14.14.-). Catalysed by cytochrome P450 family 1 subfamily A1: 120597850; cytochrome P450 family 2 subfamily B: 120595325; cytochrome P450 family 26 subfamily A: 120609698; cytochrome P450 family 26 subfamily B: 120594502; cytochrome P450 family 26 subfamily C: 120608945.
* Retinoate => all-trans-5,6-Epoxyretinoic acid. Retinoate + NADPH + H+ + Oxygen <=> all-trans-5,6-Epoxyretinoic acid + NADP+ + H2O (R08391, EC 1.14.14.1). Catalysed by cytochrome P450 family 2 subfamily B: 120595325; cytochrome P450 family 2 subfamily S1: 120586597, 120586599.
* Retinoate => all-trans-4-Hydroxyretinoic acid. Retinoate + [Reduced NADPH---hemoprotein reductase] + Oxygen <=> all-trans-4-Hydroxyretinoic acid + [Oxidized NADPH---hemoprotein reductase] + H2O (R08392, EC 1.14.14.1, 1.14.14.-). Catalysed by cytochrome P450 family 1 subfamily A1: 120597850; cytochrome P450 family 1 subfamily A2: 120597823; cytochrome P450 family 2 subfamily B: 120595325; cytochrome P450 family 2 subfamily S1: 120586597, 120586599; cytochrome P450 family 2 subfamily W1: 120613733; cytochrome P450 family 26 subfamily A: 120609698; cytochrome P450 family 26 subfamily B: 120594502; cytochrome P450 family 26 subfamily C: 120608945.
* Retinal => Retinoate. Retinal + Oxygen + H2O <=> Retinoate + Hydrogen peroxide (R02125, EC 1.2.3.1). Catalysed by aldehyde oxidase: 120587516, AOX1 (120587727), 120587729.
* 11-cis-Retinal <=> 11-cis-Retinol. 11-cis-Retinol + NAD+ <=> 11-cis-Retinal + NADH + H+ (R03048, EC 1.1.1.315, 1.1.1.-). Catalysed by 11-cis-retinol dehydrogenase / 3alpha-hydroxysteroid dehydrogenase: RDH5 (120604875); retinol dehydrogenase 10: RDH10 (120585499).
* 11-cis-Retinol => 11-cis-Retinyl palmitate. Palmitoyl-CoA + 11-cis-Retinol <=> CoA + 11-cis-Retinyl palmitate (R08381, EC 2.3.1.76). Catalysed by diacylglycerol O-acyltransferase 1: DGAT1 (120588872).
* 11-cis-Retinol => 11-cis-Retinyl palmitate. Palmitoylphosphatidylcholine + 11-cis-Retinol <=> 11-cis-Retinyl palmitate + 2-Acyl-sn-glycero-3-phosphocholine (R08389, EC 2.3.1.135). Catalysed by phosphatidylcholine-retinol O-acyltransferase: LRAT (120613425).
* 11-cis-Retinal <=> 11-cis-Retinol. 11-cis-Retinol + NADP+ <=> 11-cis-Retinal + NADPH + H+ (R08380, EC 1.1.1.-). Catalysed by retinol dehydrogenase 10: RDH10; retinol dehydrogenase 11: RDH11 (120612766).
* 9-cis-Retinol <=> 9-cis-Retinal. 9-cis-Retinol + NAD+ <=> 9-cis-Retinal + NADH + H+ (R08382, EC 1.1.1.315). Catalysed by 11-cis-retinol dehydrogenase / 3alpha-hydroxysteroid dehydrogenase: RDH5.
* 9-cis-Retinal => 9-cis-Retinoic acid. 9-cis-Retinal + Oxygen + H2O <=> 9-cis-Retinoic acid + Hydrogen peroxide (R08384, EC 1.2.3.1). Catalysed by aldehyde oxidase: 120587516, AOX1, 120587729.
* 9-cis-Retinal => 9-cis-Retinoic acid. 9-cis-Retinal + NAD+ + H2O <=> 9-cis-Retinoic acid + NADH + H+ (R08385, EC 1.2.1.36). Catalysed by retinal dehydrogenase: ALDH1A1, ALDH1A3, ALDH1A2.
* 9-cis-Retinol <=> 9-cis-Retinal. 9-cis-Retinol + NADP+ <=> 9-cis-Retinal + NADPH + H+ (R08383, EC 1.1.1.-). Catalysed by dehydrogenase/reductase SDR family member 4: 120593378; retinol dehydrogenase 11: RDH11; retinol dehydrogenase 12: RDH12 (120612772).
* Retinol <=> Retinal. Retinol + NAD+ <=> Retinal + NADH + H+ (R02124, EC 1.1.1.1, 1.1.1.105). Catalysed by S-(hydroxymethyl)glutathione dehydrogenase / alcohol dehydrogenase: ADH5 (120588340); retinol dehydrogenase / 3alpha-hydroxysteroid dehydrogenase: DHRS9 (120596869); 17beta-estradiol 17-dehydrogenase / all-trans-retinol dehydrogenase (NAD+) / 3alpha(17beta)-hydroxysteroid dehydrogenase (NAD+): 120604931; alcohol dehydrogenase 1/7: 120588343; alcohol dehydrogenase 4: ADH4 (120588342); all-trans-retinol dehydrogenase (NAD+): 120607397; dehydrogenase/reductase SDR family member 7C: DHRS7C (120589914).
* Retinol => Retinyl ester. Acyl-CoA + Retinol <=> CoA + Retinyl ester (R02366, EC 2.3.1.76). Catalysed by diacylglycerol O-acyltransferase 1: DGAT1; diacylglycerol O-acyltransferase 2-like protein 4: 120583622.
* Retinyl ester => Retinol. Retinyl palmitate + H2O <=> Retinol + Hexadecanoic acid (R02368, EC 3.1.1.-). Catalysed by patatin-like phospholipase domain-containing protein 4: PNPLA4 (120584070).
* Retinol <=> Retinyl palmitate. Palmitoyl-CoA + Retinol <=> CoA + Retinyl palmitate (R02367, EC 2.3.1.76). Catalysed by diacylglycerol O-acyltransferase 1: DGAT1; diacylglycerol O-acyltransferase 2-like protein 4: 120583622.
* Retinol => all-trans-13,14-Dihydroretinol. all-trans-13,14-Dihydroretinol + Acceptor <=> Retinol + Reduced acceptor (R07163, EC 1.3.99.23). Catalysed by all-trans-retinol 13,14-reductase: RETSAT (120594461).
* Retinol <=> Retinal. Retinol + NADP+ <=> Retinal + NADPH + H+ (R08379, EC 1.1.1.300, 1.1.1.-). Catalysed by short-chain dehydrogenase/reductase 3: DHRS3 (120585801); dehydrogenase/reductase SDR family member 4: 120593378; retinol dehydrogenase 8: RDH8 (120610920); retinol dehydrogenase 10: RDH10; retinol dehydrogenase 11: RDH11; retinol dehydrogenase 12: RDH12; retinol dehydrogenase 13: RDH13 (120598323).
* Retinol => Retinyl ester. Phosphatidylcholine + Retinol <=> 2-Acyl-sn-glycero-3-phosphocholine + Retinyl ester (R08387, EC 2.3.1.135). Catalysed by phosphatidylcholine-retinol O-acyltransferase: LRAT.
* Retinyl ester => 11-cis-Retinol. Retinyl ester + H2O <=> 11-cis-Retinol + Fatty acid (R08388, EC 3.1.1.64). Catalysed by retinoid isomerohydrolase / lutein isomerase: RPE65 (120583212).
